Glutamate metabolism in Staphylococcus aureus subsp aureus CIG1096
Subsystem of AGORA2 Staphylococcus aureus subsp aureus CIG1096, a genome-scale metabolic model of Staphylococcus aureus subsp aureus CIG1096, version 2.01. It holds 7 reactions and 8 genes.

reaction | equation | compartment | EC | gene rule | PMID
1-pyrroline-5-carboxylate dehydrogenase | 1-Pyrroline-5-carboxylate + 2 H2O + NAD+ → L-glutamate + H+ + NADH | cytosol | 1.5.1.12 | SACIG1096_RS06270 | -
Glutamine Synthetase | ATP + L-glutamate + Ammonium → ADP + L-glutamine + H+ + phosphate | cytosol | 6.3.1.2 | 931443.3.1788_18.peg | -
L-Glutamate:NADP+ oxidoreductase (transaminating) | 2 L-glutamate + NADP+ ⇌ 2-Oxoglutarate + L-glutamine + H+ + NADPH | cytosol | 1.4.1.13 | SACIG1096_RS09170 and SACIG1096_RS09165 | -
D-alanine transaminase | 2-Oxoglutarate + D-alanine ⇌ D-Glutamate + Pyruvate | cytosol | 2.6.1.21 | SACIG1096_RS15675 | -
glutamate racemase | D-Glutamate ⇌ L-glutamate | cytosol | 5.1.1.3 | 931443.3.1623.peg | -
glutamate synthase (NADH2) | 2-Oxoglutarate + L-glutamine + H+ + NADH → 2 L-glutamate + NAD+ | cytosol | 1.4.1.13 | 931443.3.975_1.peg or 931443.3.976_2.peg | -
1-pyrroline-5-carboxylate dehydrogenase | L-Glutamate 5-semialdehyde + H2O + NAD+ → L-glutamate + 2 H+ + NADH | cytosol | 1.5.1.12 | SACIG1096_RS06270 | -

Genes: SACIG1096_RS15675, 931443.3.1788_18.peg, SACIG1096_RS09170, SACIG1096_RS09165, 931443.3.1623.peg, 931443.3.975_1.peg, 931443.3.976_2.peg, SACIG1096_RS06270